EMBL GEMs Chlorobium phaeobacteroides DSM 266, a genome-scale metabolic model of Chlorobium phaeobacteroides DSM 266: subsystems with one or two reactions
The model file names no subsystems; reactions are grouped by the subsystem or pathway that their identifiers have in BiGG, VMH, KEGG or MetaCyc, so a group may be only a fragment of its pathway.

1. 2 succinyl 6 hydroxy 2 4 cyclohexadiene 1 carboxylate synthase, EC 2.2.1.9, 2.5.1.64, 4.1.1.71
   2-Oxoglutarate + H+ + Isochorismate => 2-Succinyl-6-hydroxy-2,4-cyclohexadiene-1-carboxylate + CO2 + Pyruvate  (cytosol)
   Genes: WP_011745903.1
Subsystem: Ubiquinone and other terpenoid-quinone biosynthesis

1. 3 Hydroxyacyl ACPCoA Transacylase
   (R)-3-Hydroxyhexanoyl-[acyl-carrier protein] + CoA <=> Acyl carrier protein + (R)-Hydroxyhexanoyl-CoA  (cytosol)
2. 3R  3 Hydroxyacyl CoANADP oxidoreductase, EC 1.1.1.36
   3-Oxohexanoyl-CoA + H+ + NADPH <=> NADP+ + (R)-Hydroxyhexanoyl-CoA  (cytosol)
   Genes: WP_011744062.1
Subsystem: PHAs Metabolism

1. 5 carboxymethyl 2 hydroxymuconate delta isomerase, EC 5.3.3.10
   5-Carboxymethyl-2-hydroxymuconate => 5-Carboxy-2-oxohept-3-enedioate  (cytosol)
2. 2-hydroxyhepta-2,4-diene-1,7-dioate isomerase
   2-Hydroxyhepta-2-4-dienedioate <=> 2-Oxohept-3-ene-1,7-dioate  (cytosol)
   Genes: WP_011745189.1
Subsystem: Tyrosine metabolism

1. Phosphoacetylglucosamine mutase, EC 5.4.2.3
   N-Acetyl-D-glucosamine 6-phosphate <=> N-Acetyl-D-glucosamine 1-phosphate  (cytosol)
Subsystem: Aminosugars metabolism

1. Acetyl-CoA synthase (propionate), EC 6.2.1.17
   ATP + CoA + Propionate (n-C3:0) => AMP + Propanoyl-CoA + Diphosphate  (cytosol)
   Genes: WP_011745029.1
Subsystem: Propanoate metabolism

1. Acylphosphatase (2), EC 3.6.1.7
   Acetyl phosphate + H2O => Acetate + H+ + Phosphate  (cytosol)
   Genes: WP_015961190.1
Subsystem: Pyruvate Met

1. 4 amino 5 hydroxymethyl 2 methylpyrimidine synthetase
   5-amino-1-(5-phospho-D-ribosyl)imidazole + H2O => 4-Amino-5-hydroxymethyl-2-methylpyrimidine + Glycolaldehyde + 0.5 O2 + Phosphate  (cytosol)
   Genes: WP_041467680.1
Subsystem: Coenzymes and prosthetic groups

1. Phosphoribosylaminoimidazole carboxylase, EC 4.1.1.21
   5-amino-1-(5-phospho-D-ribosyl)imidazole + CO2 <=> 5-amino-1-(5-phospho-D-ribosyl)imidazole-4-carboxylate + H+  (cytosol)
   Genes: WP_011744502.1
Subsystem: IMP Biosynthesis

1. D-alanine transaminase, EC 2.6.1.21
   2-Oxoglutarate + D-Alanine <=> D-Glutamate + Pyruvate  (cytosol)
Subsystem: Stickland Reaction

1. Alcohol dehydrogenase  glycerol  NADP, EC 1.1.1.72
   D-Glyceraldehyde + H+ + NADPH => Glycerol + NADP+  (cytosol)
   Genes: WP_011745743.1
2. D-Glyceraldehyde dehydrogenase, EC 1.2.1.3
   D-Glyceraldehyde + H2O + NAD+ => (R)-Glycerate + 2 H+ + NADH  (cytosol)
   Genes: WP_011745962.1
Subsystem: Glycerolipid metabolism

1. Alcohol dehydrogenase Propanal, EC 1.1.1.202
   H+ + NADH + Propanal <=> NAD+ + 1-Propanol  (cytosol)
   Genes: WP_011744878.1
Subsystem: 1 2 Propanediol Catabolism

1. Aldehyde dehydrogenase (indole-3-acetaldehyde, NAD), EC 1.2.1.3
   H2O + NAD+ + Indole 3 acetaldehyde => 2 H+ + NADH + Indole 3 acetate  (cytosol)
   Genes: WP_011745962.1
2. Tryptophan transaminase, EC 2.6.1.27
   2-Oxoglutarate + L-Tryptophan <=> L-Glutamate + Indolepyruvate  (cytosol)
   Genes: WP_011744457.1 or WP_011745789.1
Subsystem: Tryptophan metabolism

1. Carbon monoxide dehydrogenase / acetyl-CoA synthase 2
   H2O + Carbon monoxide + Ferredoxin (oxidized form 4:2) => CO2 + 2 H+ + Ferredoxin (reduced form 4:2)  (cytosol)
   Genes: WP_049751718.1
Subsystem: Wood Ljungadhl Pathway

1. DCMP deaminase, EC 3.5.4.12
   DCMP + H+ + H2O <=> DUMP + Ammonium  (cytosol)
   Genes: WP_011744818.1 or WP_011746263.1
2. Pyruvate kinase(5), EC 2.7.1.40
   H+ + IDP + Phosphoenolpyruvate => ITP + Pyruvate  (cytosol)
Subsystem: Pyrimidine metabolism

1. Dihydroneopterin aldolase
   Dihydroneopterin => Glycolaldehyde + 2 Amino 4 hydroxy 6 hydroxymethyl 7 8 dihydropteridine  (cytosol)
   Genes: WP_011746077.1 or WP_011746078.1
Subsystem: Folate biosynthesis

1. Decaprenyl synthase, EC 2.5.1.91
   Farnesyl diphosphate + 7 Isopentenyl diphosphate => 7 Diphosphate + All trans Decaprenyl diphosphate  (cytosol)
   Genes: WP_011744290.1
2. Undecaprenyl-diphosphate synthase
   Isopentenyl diphosphate + All trans Decaprenyl diphosphate => Diphosphate + Undecaprenyl diphosphate  (cytosol)
   Genes: WP_011744290.1
Subsystem: Polyprenyl Metabolism

1. Fatty acid  CoA ligase  tetradecanoate
   ATP + CoA + Tetradecanoate (n-C14:0) => AMP + Diphosphate + Tetradecanoyl-CoA (n-C14:0CoA)  (cytosol)
   Genes: WP_015961107.1
Subsystem: Fatty Acid Degradation

1. Fatty acid biosynthesis (n-C20:0)
   3 H+ + Malonyl-[acyl-carrier protein] + 2 NADPH + Octadecanoyl-ACP (n-C18:0ACP) => Acyl carrier protein + CO2 + H2O + 2 NADP+ + Eicosanoyl-ACP (n-C20:0)  (cytosol)
Subsystem: Fatty acid synthesis

1. D Fructose 1 phosphate D glyceraldehyde 3 phosphate lyase, EC 4.1.2.13
   D-Fructose 1-phosphate <=> Dihydroxyacetone phosphate + D-Glyceraldehyde  (cytosol)
   Genes: WP_011745819.1
2. Mannose 1 phosphate guanylyltransferase, EC 2.7.7.13
   GTP + H+ + D-Mannose 1-phosphate => GDP-D-mannose + Diphosphate  (cytosol)
   Genes: WP_011744111.1
Subsystem: Fructose and mannose metabolism

1. FmnRD dependent monooxygenase  methanesulfonate
   Methanesulfonate + O2 + Flavin mononucleotide reduced => Formaldehyde + FMN + H+ + H2O + Sulfite  (cytosol)
2. FMN dependent monooxygenase  taurine
   O2 + Taurine + Flavin mononucleotide reduced => FMN + H+ + H2O + Sulfite + Aminoacetaldehyde  (cytosol)
Subsystem: Phosphate and sulfur

1. FRDO, EC 1.18.1.2
   NADP+ + Reduced ferredoxin <=> H+ + NADPH + Oxidized ferredoxin  (cytosol)
   Genes: WP_011744147.1 and WP_011744148.1
Subsystem: Respiratory chain

1. Glycine-cleavage complex, EC 1.4.4.2
   Glycine + H+ + Lipoylprotein => CO2 + S Aminomethyldihydrolipoylprotein  (cytosol)
   Genes: WP_011744463.1 and WP_011746261.1
Subsystem: Glycine, serine and threonine metabolism

1. Glycine cleavage complex, EC 2.1.2.10
   5,6,7,8-Tetrahydrofolate + S Aminomethyldihydrolipoylprotein => 5,10-Methylenetetrahydrofolate + Ammonium + Dihydrolipolprotein  (cytosol)
   Genes: WP_011745833.1
Subsystem: One carbon pool by folate

1. 4-aminobutyrate/glutamate antiport
   4-Aminobutanoate [cytosol] + L-Glutamate [extracellular space] <=> L-Glutamate [cytosol] + 4-Aminobutanoate [extracellular space]
Subsystem: Putative Transporters

1. Glycolate oxidase, EC 1.1.3.15
   Glycolate + O2 => Glyoxylate + Hydrogen peroxide  (cytosol)
   Genes: WP_011744695.1
2. Glyoxylate dehydrogenase, EC 1.2.3.5
   Glyoxylate + H2O + O2 => H+ + Hydrogen peroxide + Oxalate  (cytosol)
   Genes: WP_011744277.1
Subsystem: Glyoxylate and dicarboxylate metabolism

1. Glyoxalase I; Ni-dependent, EC 4.4.1.5
   (R)-S-Lactoylglutathione <=> Reduced glutathione + Methylglyoxal  (cytosol)
Subsystem: Calvin cycle/Pentose phosphate pathway

1. Hydroxylamine reductase, EC 1.7.99.1
   2 H+ + NADH + Hydroxylamine => H2O + NAD+ + Ammonium  (cytosol)
   Genes: WP_011744402.1
2. NTRARz
   Nitrate + Reduced thioredoxin => H2O + Nitrite + Oxidized thioredoxin  (cytosol)
   Genes: WP_011745701.1
Subsystem: Nitrite metabolism

1. HCO3 equilibration reaction, EC 4.2.1.1
   CO2 + H2O <=> H+ + Bicarbonate  (cytosol)
   Genes: none (spontaneous)
Subsystem: Butanoate metabolism

1. 2C-methyl-D-erythritol 2,4 cyclodiphosphate dehydratase
   2-C-methyl-D-erythritol 2,4-cyclodiphosphate + NADPH => 1-hydroxy-2-methyl-2-(E)-butenyl 4-diphosphate + H2O + NADP+  (cytosol)
   Genes: WP_011744132.1
Subsystem: Terpenoid backbone biosynthesis

1. Mehler reaction, EC 1.6.3.2
   H+ + NADPH + 0.5 O2 => H2O + NADP+  (cytosol)
   Genes: WP_011743938.1
Subsystem: Photosynthesis

1. Myo Inositol 1 phosphate synthase, EC 5.5.1.4
   D-Glucose 6-phosphate => 1D-myo-Inositol 1-phosphate  (cytosol)
Subsystem: Inositol phosphate metabolism

1. Maltose phosphorylase, EC 2.4.1.8
   Maltose + Phosphate => D-Glucose + Beta D Glucose 1 phosphate  (cytosol)
   Genes: WP_011745054.1
Subsystem: Starch and sucrose metabolism

1. Ammomnium proton dissociation
   H+ + Ammonia <=> Ammonium  (cytosol)
   Genes: none (spontaneous)
Subsystem: Other

1. Nucleoside-triphosphatase (ATP), EC 3.6.4.9
   ATP + H2O => ADP + H+ + Phosphate  (cytosol)
   Genes: WP_011744317.1 or WP_011744743.1 or WP_011745885.1
2. ATP maintenance requirement, EC 3.6.1.15, 3.6.1.3, 3.6.1.5
   ATP + H2O => ADP + H+ + Phosphate  (cytosol)
   Genes: none (spontaneous)
Subsystem: Biomass and maintenance functions

1. Nitrite Reductase (hydroxylamine forming)
   5 H+ + Nitrite + 2 Ferredoxin (reduced form 4:2) => H2O + 2 Ferredoxin (oxidized form 4:2) + Hydroxylamine  (cytosol)
Subsystem: Nitrate Reduction Pathway

1. Polyphosphate kinase
   ATP + Diphosphate => ADP + Inorganic triphosphate  (cytosol)
   Genes: WP_011745044.1 or WP_011745187.1
2. Polyphosphate kinase
   ATP + Phosphate => ADP + Diphosphate  (cytosol)
   Genes: WP_011745044.1
Subsystem: Respiration

1. Peroxidase (multiple substrates), EC 1.11.1.7
   Hydrogen peroxide + Methanol => Formaldehyde + 2 H2O  (cytosol)
   Genes: WP_011744637.1
Subsystem: Redox Metabolism

1. Serine-pyruvate aminotransferase, EC 2.6.1.51
   Pyruvate + L-Serine <=> L-Alanine + Hydroxypyruvate  (cytosol)
   Genes: WP_011746230.1
Subsystem: Alanine, aspartate and glutamate metabolism

1. Ferredoxin-sulfite reductase, EC 1.8.7.1
   8 H+ + Sulfite + 6 Reduced ferredoxin => 3 H2O + Hydrogen sulfide + 6 Oxidized ferredoxin  (cytosol)
Subsystem: Sulfur Cysteine and methionine metabolism

1. DTDP-4-dehydrorhamnose reductase, EC 1.1.1.133
   DTDP-L-rhamnose + NADP+ <=> DTDP-4-dehydro-6-deoxy-L-mannose + H+ + NADPH  (cytosol)
   Genes: WP_011745813.1
Subsystem: Lipopolysaccharide biosynthesis

1. Hydrogen peroxide reductase (thioredoxin), EC 1.11.1.16
   Hydrogen peroxide + Reduced thioredoxin => 2 H2O + Oxidized thioredoxin  (cytosol)
   Genes: (WP_011744759.1 and WP_011744853.1) or (WP_011744759.1 and WP_011745056.1)
Subsystem: Cofactor and Prosthetic Group Metabolism

1. L-allo-Threonine Aldolase, EC 4.1.2.5
   L-Allo-threonine => Acetaldehyde + Glycine  (cytosol)
   Genes: WP_011744490.1
2. Threonine aldolase, EC 4.1.2.5
   L-Threonine => Acetaldehyde + Glycine  (cytosol)
   Genes: WP_011744490.1
Subsystem: Glycine, serine, alanine, and threonine metabolism